One subsystem of AGORA2 Escherichia coli E128010, a genome-scale metabolic model of Escherichia coli E128010, version 2.01: 5 reactions and 6 genes.

1. Dimethylallyltranstransferase, EC 2.5.1.1
   Dimethylallyl diphosphate + Isopentenyl diphosphate => Geranyl diphosphate + Diphosphate  (cytosol)
   Genes: (ECE128010_RS09695 or WP_000347235.1) and (ECE128010_RS20580 or WP_001047340.1) and unknown genes
   Rhea 22411; KEGG R01658; MetaNetX MNXR97512

2. Geranyltranstransferase, EC 2.5.1.10
   Geranyl diphosphate + Isopentenyl diphosphate => Farnesyl diphosphate + Diphosphate  (cytosol)
   Genes: ((ECE128010_RS20580 or WP_001047340.1) and (WP_000347235.1 or ECE128010_RS09695) and unknown genes or (ECE128010_RS09695 or WP_000347235.1)
   Rhea 19364; KEGG R02003; MetaNetX MNXR99634

3. Farnesyltranstransferase, EC 2.5.1.29
   Farnesyl diphosphate + Isopentenyl diphosphate => 2-trans,6-trans,10-trans-geranylgeranyl diphosphate(3-) + Diphosphate  (cytosol)
   Genes: WP_001047340.1 or ECE128010_RS20580
   MetaNetX MNXR55435

4. Farnesyltranstransferase (Trans, Trans, Cis-Geranylgeranyl Diphosphate-Generating), EC 2.5.1.-
   Farnesyl diphosphate + Isopentenyl diphosphate => Diphosphate + trans,trans,cis-Geranylgeranyl diphosphate  (cytosol)
   Genes: ECE128010_RS08575
   MetaNetX MNXR99666

5. Squalene epoxidase (nad[c])
   H+ + NADH + O2 + squalene => (S)-2,3-epoxysqualene + H2O + NAD+  (cytosol)
   Genes: WP_000649825.1
   MetaNetX MNXR4898

Genes: ECE128010_RS09695, WP_000347235.1, ECE128010_RS20580, WP_001047340.1, ECE128010_RS08575, WP_000649825.1

Subsystem: Cholesterol metabolism